# De Novo Triacylglycerol Biosynthesis TG(i-22:0/i-13:0/21:0) (PW150834)

Organism: Mus musculus
Category: Metabolic
Propagated by homology from PW043044

## Description
A triglyceride (TG, triacylglycerol, TAG, or triacylglyceride) is an ester derived from glycerol and three fatty acids. Triglycerides are the main constituents of body fat in humans and other animals, as well as vegetable fat. They are also present in the blood to enable the bidirectional transference of adipose fat and blood glucose from the liver, and are a major component of human skin oils. (Wikipedia) De novo biosynthesis of triglycerides is also known as the phosphatidic acid pathway, and it is mainly associated with the liver and adipose tissue. All membrane-localized enzymes are coloured dark green in the image. First, dihydroxyacetone phosphate (or glycerone phosphate) from glycolysis is used by the cytosolic enzyme glycerol-3-phosphate dehydrogenase [NAD(+)] to synthesize sn-glycerol 3-phosphate. Second, the mitochondrial outer membrane enzyme glycerol-3-phosphate acyltransferase esterifies an acyl-group to the sn-1 position of sn-glycerol 3-phosphate to form 1-acyl-sn-glycerol 3-phosphate (lysophosphatidic acid or LPA). The next three steps are localized to the endoplasmic reticulum membrane. The enzyme 1-acyl-sn-glycerol-3-phosphate acyltransferase converts LPA into phosphatidic acid (1,2-diacyl-sn-glycerol 3-phosphate) by esterifying an acyl-group to the sn-2 position of the glycerol backbone. Next, magnesium-dependent phosphatidate phosphatase catalyzes the conversion of phosphatidic acid into diacylglycerol. Last, the enzyme diacylglycerol O-acyltransferase synthesizes triacylglycerol from diacylglycerol and a fatty acyl-CoA.

## Reactions among these elements
1. Dihydroxyacetone phosphate + NADH => Glycerol 3-phosphate + NAD; catalysed by Glycerol-3-phosphate dehydrogenase [NAD(+)], cytoplasmic (Gpd1)
2. Isodocosanoyl-CoA + Glycerol 3-phosphate => Coenzyme A + LysoPA(i-22:0/0:0); catalysed by Glycerol-3-phosphate acyltransferase (Gpam)
3. LysoPA(i-22:0/0:0) + Isotridecanoyl-CoA => Coenzyme A + PA(i-22:0/i-13:0); catalysed by 1-Acyl-sn-glycerol-3-phosphate acyltransferase (Agpat2)
4. PA(i-22:0/i-13:0) + Water => DG(i-22:0/i-13:0/0:0) + Phosphate; catalysed by Phosphatidate phosphatase (Lpin1)
5. DG(i-22:0/i-13:0/0:0) + Heneicosanoyl-CoA => TG(i-22:0/i-13:0/21:0) + Coenzyme A; catalysed by Diacylglycerol O-acyltransferase

## Proteins
Glycerol-3-phosphate dehydrogenase [NAD(+)], cytoplasmic (Gpd1, P13707)

## Metabolites
Coenzyme A; DG(i-22:0/i-13:0/0:0); Dihydroxyacetone phosphate; Glycerol 3-phosphate; Heneicosanoyl-CoA; Hydrogen Ion; Isodocosanoyl-CoA; Isotridecanoyl-CoA; LysoPA(i-22:0/0:0); NAD; NADH; PA(i-22:0/i-13:0); Phosphate; TG(i-22:0/i-13:0/21:0); Water